universe_grampos (cdanielmachado/carveme): Murein Biosynthesis
Organism: an organism or community that the file does not name
16 reactions.
The model file names no subsystems; reactions are grouped by the subsystem or pathway that their identifiers have in BiGG, VMH, KEGG or MetaCyc, so a group may be only a fragment of its pathway.

- N-Acetyl-D-mannosamine + H2O + Phosphoenolpyruvate ⇌ N-Acetylneuraminate + Phosphate in the cytosol. N-Acetylneuraminate pyruvate-lyase (EC 2.5.1.56), no gene assigned.
- 2 Undecaprenyl-diphospho-N-acetylmuramoyl-(N-acetylglucosamine)-L-ala-D-glu-meso-2,6-diaminopimeloyl-D-ala-D-ala [cytosol] → 2 H+ [cytosol] + Two linked disacharide pentapeptide murein units (uncrosslinked, middle of chain) [periplasm] + 2 Undecaprenyl diphosphate [cytosol]. Murein polymerizing transglycosylase, no gene assigned.
- Two linked disacharide pentapeptide murein units (uncrosslinked, middle of chain) → D-Alanine + Two disacharide linked murein units, pentapeptide crosslinked tetrapeptide (A2pm->D-ala) (middle of chain) in the periplasm. Murein crosslinking transpeptidase 1A:(A2pm->D-ala) (periplasm), no gene assigned.
- H2O + Two disacharide linked murein units, pentapeptide crosslinked tetrapeptide (A2pm->D-ala) (middle of chain) → D-Alanine + Two disacharide linked murein units, tetrapeptide corsslinked tetrapeptide (A2pm->D-ala) (middle of chain) in the periplasm. Murein D,D-carboxypeptidase (murein5px4p) (periplasm) (EC 3.4.16.4), no gene assigned.
- H2O + Two disacharide linked murein units, pentapeptide crosslinked tetrapeptide (A2pm->D-ala) (middle of chain) → D-Alanyl-D-alanine + Two disacharide linked murein units, tripeptide crosslinked tetrapeptide (A2pm->D-ala) (middle of chain) in the periplasm. Murein L,D-carboxypeptidase (murein5px4p) (periplasm) (EC 3.4.17.13), no gene assigned.
- Two linked disacharide pentapeptide murein units (uncrosslinked, middle of chain) → D-Alanyl-D-alanine + Two disacharide linked murein units, pentapeptide corsslinked tripeptide (A2pm->A2pm) (middle of chain) in the periplasm. Murein crosslinking transpeptidase 1B:(A2pm->A2pm) (periplasm), no gene assigned.
- H2O + Two disacharide linked murein units, pentapeptide corsslinked tripeptide (A2pm->A2pm) (middle of chain) → D-Alanyl-D-alanine + Two disacharide linked murein units, tripeptide crosslinked tripeptide (A2pm->A2pm) (middle of chain) in the periplasm. Murein L,D-carboxypeptidase (murein5px3p) (periplasm) (EC 3.4.17.13), no gene assigned.
- H2O + Two linked disacharide pentapeptide murein units (uncrosslinked, middle of chain) → D-Alanine + Two linked disacharide pentapeptide and tetrapeptide murein units (uncrosslinked, middle of chain) in the periplasm. Murein D,D-carboxypeptidase (murein5p5p) (periplasm) (EC 3.4.16.4), no gene assigned.
- H2O + Two linked disacharide pentapeptide and tetrapeptide murein units (uncrosslinked, middle of chain) → D-Alanine + Two linked disacharide tetrapeptide murein units (uncrosslinked, middle of chain) in the periplasm. Murein D,D-carboxypeptidase (murein5p4p) (periplasm) (EC 3.4.16.4), no gene assigned.
- H2O + Two linked disacharide tetrapeptide murein units (uncrosslinked, middle of chain) → D-Alanine + Two linked disacharide tetrapeptide and tripeptide murein units (uncrosslinked, middle of chain) in the periplasm. Murein L,D-carboxypeptidase (murein4p4p) (periplasm) (EC 3.4.17.13), no gene assigned.
- H2O + Two linked disacharide tetrapeptide and tripeptide murein units (uncrosslinked, middle of chain) → D-Alanine + Two linked disacharide tripeptide murein units (uncrosslinked, middle of chain) in the periplasm. Murein L,D-carboxypeptidase (murein4p3p) (periplasm) (EC 3.4.17.13), no gene assigned.
- H2O + Two linked disacharide pentapeptide murein units (uncrosslinked, middle of chain) → D-Alanyl-D-alanine + Two linked disacharide pentapeptide and tripeptide murein units (uncrosslinked, middle of chain) in the periplasm. Murein L,D-carboxypeptidase (murein5p5p) (periplasm) (EC 3.4.17.13), no gene assigned.
- H2O + Two linked disacharide pentapeptide and tripeptide murein units (uncrosslinked, middle of chain) → D-Alanine + Two linked disacharide tetrapeptide and tripeptide murein units (uncrosslinked, middle of chain) in the periplasm. Murein D,D-carboxypeptidase (murein5p3p) (periplasm) (EC 3.4.16.4), no gene assigned.
- Two linked disacharide pentapeptide murein units (uncrosslinked, middle of chain) [periplasm] + Undecaprenyl-diphospho-N-acetylmuramoyl-(N-acetylglucosamine)-L-ala-D-glu-meso-2,6-diaminopimeloyl-D-ala-D-ala [cytosol] → H+ [cytosol] + Three linked disacharide pentapeptide murein units (uncrosslinked, middle of chain) [periplasm] + Undecaprenyl diphosphate [cytosol]. Murein polymerizing transglycosylase 2 (three linked units), no gene assigned.
- Three linked disacharide pentapeptide murein units (uncrosslinked, middle of chain) → 2 D-Alanine + Three disacharide linked murein units (pentapeptide crosslinked tetrapeptide (A2pm->D-ala) tetrapeptide corsslinked tetrapeptide (A2pm->D-ala)) (middle of chain) in the periplasm. Murein crosslinking transpeptidase 1A:(A2pm->D-ala) (periplasm), no gene assigned.
- H2O + Three disacharide linked murein units (pentapeptide crosslinked tetrapeptide (A2pm->D-ala) tetrapeptide corsslinked tetrapeptide (A2pm->D-ala)) (middle of chain) → D-Alanine + Three disacharide linked murein units (tetrapeptide crosslinked tetrapeptide (A2pm->D-ala) & tetrapeptide corsslinked tetrapeptide (A2pm->D-ala)) (middle of chain) in the periplasm. Murein D,D-carboxypeptidase (murein5px4px4p) (periplasm) (EC 3.4.16.4), no gene assigned.